Retinol metabolism in Homo sapiens
Subsystem of blankName (saracardoso/Metabolic_Models), a genome-scale metabolic model of Homo sapiens. It holds 63 reactions and 99 genes.

- NADP+ + retinol => H+ + NADPH + retinal in the endoplasmic reticulum. MAR06632 (EC 1.1.1.300), encoded by RDH11 or DHRS9 or RDH8 or RDH10 or RDH12 or DHRS3. KEGG R08379; MetaNetX MNXR103440.
- H2O + NAD+ + retinal => 2 H+ + NADH + retinoate in the endoplasmic reticulum. MAR06647 (EC 1.2.1.36), encoded by ALDH1A2 or ALDH1A1. Rhea 16178, 16177; KEGG R02123; MetaNetX MNXR103412. Closed in the default model.
- H+ + NADPH + O2 + retinoate => 18-hydroxy-all-trans-retinoate + H2O + NADP+ in the endoplasmic reticulum. MAR06658 (EC 1.14.14.1), encoded by CYP3A43 or CYP2D6 or CYP3A5 or CYP2C18 or CYP2E1 or CYP2J2 or CYP19A1 or CYP1B1 or CYP2C9 or CYP2C8 or CYP1A1 or CYP1A2 or CYP4B1 or CYP2U1 or CYP3A4 or CYP3A7 or CYP2C19 or CYP2S1 or CYP4F11 or CYP4Z1 or CYP4F12 or CYP4X1 or CYP4F8 or CYP2B6 or CYP2F1 or CYP2A13 or CYP2A7 or CYP2A6. PMID 12091498, 10823918. KEGG R08390; MetaNetX MNXR103585.
- 9-cis-retinoate <=> retinoate in the endoplasmic reticulum. MAR06660, no gene assigned. PMID 9647871. MetaNetX MNXR103714.
- 13-cis-retinal + H2O + NAD+ <=> 2 H+ + NADH + retinoate in the endoplasmic reticulum. MAR06674 (EC 1.2.1.36), encoded by ALDH1A2 or ALDH1A1. PMID 10559215. MetaNetX MNXR103783.
- H+ + NADPH + O2 + retinoate => 4-hydroxy-all-trans-retinoate + H2O + NADP+ in the endoplasmic reticulum. MAR06701 (EC 1.14.-.-), encoded by CYP26A1. KEGG R08392.
- 4-hydroxy-all-trans-retinoate + H+ + NADPH + O2 => 4-oxo-all-trans-retinoate + 2 H2O + NADP+ in the endoplasmic reticulum. MAR06703 (EC 1.14.-.-), encoded by CYP26B1.
- retinoate + UDP-glucuronate => retinoyl-glucuronide + UDP in the endoplasmic reticulum. MAR08713 (EC 2.4.1.17), encoded by UGT1A1 or UGT1A8 or UGT1A10. KEGG R02902; MetaNetX MNXR105100.
- H+ + NADPH + O2 + retinal => 4-OH-retinal + H2O + NADP+ in the endoplasmic reticulum. MAR06649 (EC 1.14.14.1), encoded by CYP1A2. PMID 9647871. MetaNetX MNXR103570.
- retinal => 9-cis-retinal in the endoplasmic reticulum. MAR06650, encoded by RBP2 or RBP1. PMID 9647871. MetaNetX MNXR103423. Closed in the default model.
- 9-cis-retinal + H2O + NAD+ <=> 9-cis-retinoate + 2 H+ + NADH in the endoplasmic reticulum. MAR06652 (EC 1.2.1.36), encoded by ALDH1A2 or ALDH1A1. PMID 11007799, 11279029, 10559215. Rhea 42087, 42084; MetaNetX MNXR103565.
- 9-cis-retinoate + NADPH + O2 => 4-oxo-9-cis-retinoate + H+ + H2O + NADP+ in the endoplasmic reticulum. MAR06665 (EC 1.14.-.-), encoded by CYP26B1. PMID 12091498, 10823918. MetaNetX MNXR103583.
- 4-oxo-9-cis-retinoate + UDP-glucuronate => 4-oxo-9-cis-retinoyl-beta-glucuronide + UDP in the endoplasmic reticulum. MAR06669 (EC 2.4.1.17), encoded by UGT2B10 or UGT2A3 or UGT2B28 or UGT3A1 or UGT2B4 or UGT1A6 or UGT3A2 or UGT2B7 or UGT2A1 or UGT2B15 or UGT2B17 or UGT2B11 or UGT1A5 or UGT1A9 or UGT1A1 or UGT1A8 or UGT1A10 or UGT1A3 or UGT1A7 or UGT1A4. PMID 8295481. MetaNetX MNXR103628.
- 9-cis-retinal + H+ + NADPH + O2 => 4-OH-9-cis-retinal + H2O + NADP+ in the endoplasmic reticulum. MAR06654 (EC 1.14.14.1), encoded by CYP1A2. PMID 9647871. MetaNetX MNXR103568.
- 4-OH-9-cis-retinal + H+ + NADPH + O2 => 4-oxo-9-cis-retinal + 2 H2O + NADP+ in the endoplasmic reticulum. MAR06656 (EC 1.14.14.1), encoded by CYP1A2.
- NAD+ + retinol => H+ + NADH + retinal in the endoplasmic reticulum. MAR06633 (EC 1.1.1.1, 1.1.1.105), encoded by HSD17B6 or RDH5 or ADHFE1 or SDR16C5 or ADH6 or ADH1A or ADH7 or ADH1B or ADH5 or ADH4 or ADH1C. KEGG R02124; MetaNetX MNXR103439. Closed in the default model.
- H2O + retinyl-ester => H+ + retinol + fatty acid pool in the cytosol. MAR06636 (EC 3.1.1.1, 3.1.1.3), encoded by PNPLA4 or LIPE or PNPLA3 or LIPG or AADAC or DAGLA or RBP4 or CES5A or DAGLB or LIPC or CEL or CES3 or CES2 or PNLIP or PNPLA2 or LIPF or PNLIPRP1 or CES1 or PNLIPRP3 or PNLIPRP2. Closed in the default model.
- NADP+ + retinol => H+ + NADPH + retinal in the cytosol. MAR06630 (EC 1.1.1.300), encoded by RDH11 or DHRS9 or RDH8 or RDH10 or RDH12 or DHRS3. KEGG R08379; MetaNetX MNXR103440. Closed in the default model.
- H2O + NAD+ + retinal => 2 H+ + NADH + retinoate in the cytosol. MAR06646 (EC 1.2.1.36), encoded by ALDH1A2 or ALDH1A1. Rhea 16178, 16177; KEGG R02123; MetaNetX MNXR103412. Closed in the default model.
- H+ + NADPH + O2 + retinoate => 18-hydroxy-all-trans-retinoate + H2O + NADP+ in the cytosol. MAR06657 (EC 1.14.14.1), encoded by CYP3A43 or CYP2D6 or CYP3A5 or CYP2C18 or CYP2E1 or CYP2J2 or CYP19A1 or CYP1B1 or CYP2C9 or CYP2C8 or CYP1A1 or CYP1A2 or CYP4B1 or CYP2U1 or CYP3A4 or CYP3A7 or CYP2C19 or CYP2S1 or CYP4F11 or CYP4Z1 or CYP4F12 or CYP4X1 or CYP4F8 or CYP2B6 or CYP2F1 or CYP2A13 or CYP2A7 or CYP2A6. PMID 12091498, 10823918. KEGG R08390; MetaNetX MNXR103585.
- H+ + NADPH + O2 + retinoate => 4-hydroxy-all-trans-retinoate + H2O + NADP+ in the cytosol. MAR06700 (EC 1.14.-.-), encoded by CYP26A1. KEGG R08392.
- 4-hydroxy-all-trans-retinoate + H+ + NADPH + O2 => 4-oxo-all-trans-retinoate + 2 H2O + NADP+ in the cytosol. MAR06702 (EC 1.14.-.-), encoded by CYP26B1.
- 2 H+ + NADPH + retinoate => H2O + NADP+ + retinal in the cytosol. MAR08698, no gene assigned. MetaNetX MNXR103413. Closed in the default model.
- H+ + NADPH + O2 + retinal => 4-OH-retinal + H2O + NADP+ in the cytosol. MAR06648 (EC 1.14.14.1), encoded by CYP1A2. PMID 9647871. MetaNetX MNXR103569.
- retinal => 11-cis-retinal in the cytosol. MAR06651, encoded by RBP2 or RBP1. KEGG R02126; MetaNetX MNXR103422.
- 11-cis-retinal + H+ + NADH => 11-cis-retinol + NAD+ in the cytosol. MAR06638 (EC 1.1.1.105), encoded by HSD17B6 or RDH5 or RDH16 or RLBP1 or DHRS4 or SDR16C5 or DHRS4L2 or RBP3. Rhea 42063, 42060; KEGG R03048; MetaNetX MNXR107910. Closed in the default model.
- 11-cis-retinol <=> retinol in the cytosol. MAR08711, no gene assigned. KEGG R02369; MetaNetX MNXR104002.
- NAD+ + retinol => H+ + NADH + retinal in the cytosol. MAR06631 (EC 1.1.1.1, 1.1.1.105), encoded by HSD17B6 or RDH5 or ADHFE1 or SDR16C5 or ADH6 or ADH1A or ADH7 or ADH1B or ADH5 or ADH4 or ADH1C. KEGG R02124; MetaNetX MNXR103439. Closed in the default model.
- APE + H+ + H2O <=> PE-LD pool + retinal in the cytosol. MAR06690, no gene assigned.
- A2PE-H2 + H2O <=> APE + H+ + retinal in the cytosol. MAR06691, no gene assigned.
- NADPH + O2 + retinol => 4-oxoretinol + H+ + H2O + NADP+ in the cytosol. MAR06634 (EC 1.14.-.-), encoded by CYP26A1.
- H+ + NADPH + O2 + retinol => 4-hydroxyvitamin A1 + H2O + NADP+ in the cytosol. MAR06641 (EC 1.14.-.-), encoded by CYP26B1. PMID 9581846. MetaNetX MNXR103582.
- retinol => 9-cis-retinol in the cytosol. MAR06643, encoded by RBP2 or RBP1.
- retinol => 13-cis-retinol in the cytosol. MAR06645, encoded by RBP2 or RBP1.
- 13-cis-retinal + H+ + NADH <=> 13-cis-retinol + NAD+ in the cytosol. MAR08710 (EC 1.1.1.315), encoded by RDH5. Rhea 42059, 42056; MetaNetX MNXR103443.
- 11-cis-retinal + H+ + NADPH => 11-cis-retinol + NADP+ in the cytosol. MAR08709 (EC 1.1.1.105), encoded by HSD17B6 or RDH5 or RDH16 or RLBP1 or DHRS4 or SDR16C5 or DHRS4L2 or RBP3. Rhea 54915, 54912; KEGG R08380; MetaNetX MNXR96890. Closed in the default model.
- H+ + NADPH + O2 + retinoate => 4-hydroxyretinoic acid + H2O + NADP+ in the cytosol. MAR08700, encoded by CYP2J2 or CYP2C9 or CYP2C8. KEGG R08392; MetaNetX MNXR103421. Closed in the default model.
- H2O + retinyl-ester => 11-cis-retinol + H+ + fatty acid pool in the cytosol. MAR06637 (EC 3.1.1.64), encoded by RPE65. KEGG R08388; MetaNetX MNXR111933. Closed in the default model.
- H+ + NADPH + O2 + retinol => 4-hydroxyvitamin A1 + H2O + NADP+ in the endoplasmic reticulum. MAR06642 (EC 1.14.-.-), encoded by CYP26B1. PMID 9581846. MetaNetX MNXR103582.
- 9-cis-retinal + H+ + NADH => 9-cis-retinol + NAD+ in the cytosol. MAR06644 (EC 1.1.1.105), encoded by HSD17B6 or RDH5 or RDH16 or RLBP1 or DHRS4 or SDR16C5 or DHRS4L2 or RBP3. Rhea 42055, 42052; KEGG R08382. Closed in the default model.
- 9-cis-retinal + H+ + NADPH + O2 => 4-OH-9-cis-retinal + H2O + NADP+ in the cytosol. MAR06653 (EC 1.14.14.1), encoded by CYP1A2. PMID 9647871. MetaNetX MNXR103567. Closed in the default model.
- 4-OH-9-cis-retinal + H+ + NADPH + O2 => 4-oxo-9-cis-retinal + 2 H2O + NADP+ in the cytosol. MAR06655 (EC 1.14.14.1), encoded by CYP1A2.
- 9-cis-retinoate => retinoate in the cytosol. MAR06659, no gene assigned. PMID 9647871. MetaNetX MNXR103714. Closed in the default model.
- 9-cis-retinoate + NADPH + O2 => 4-oxo-9-cis-retinoate + H+ + H2O + NADP+ in the cytosol. MAR06664 (EC 1.14.-.-), encoded by CYP26B1. PMID 12091498, 10823918. MetaNetX MNXR103583.
- 4-oxo-9-cis-retinoate + UDP-glucuronate <=> 4-oxo-9-cis-retinoyl-beta-glucuronide + UDP in the cytosol. MAR06668 (EC 2.4.1.17), encoded by UGT2B10 or UGT2A3 or UGT2B28 or UGT3A1 or UGT2B4 or UGT1A6 or UGT3A2 or UGT2B7 or UGT2A1 or UGT2B15 or UGT2B17 or UGT2B11 or UGT1A5 or UGT1A9 or UGT1A1 or UGT1A8 or UGT1A10 or UGT1A3 or UGT1A7 or UGT1A4. PMID 8295481.
- 13-cis-retinal => retinal in the cytosol. MAR06672, no gene assigned. PMID 9647871. MetaNetX MNXR103713. Closed in the default model.
- 13-cis-retinal => retinal in the endoplasmic reticulum. MAR06673, no gene assigned. PMID 9647871. MetaNetX MNXR103713. Closed in the default model.
- 13-cis-retinal + H2O + NAD+ => 13-cis-retinoate + 2 H+ + NADH in the cytosol. MAR06675 (EC 1.2.1.36), encoded by ALDH1A2 or ALDH1A1. PMID 10559215, 11007799. MetaNetX MNXR103414. Closed in the default model.
- 13-cis-retinoate => retinoate in the cytosol. MAR06661, encoded by GSTM1. PMID 9647871. Closed in the default model.
- 13-cis-retinoate + UDP-glucuronate => 13-cis-retinoyl-glucuronide + UDP in the cytosol. MAR06679 (EC 2.4.1.17), encoded by UGT2B10 or UGT2A3 or UGT2B28 or UGT3A1 or UGT2B4 or UGT1A6 or UGT3A2 or UGT2B7 or UGT2A1 or UGT2B15 or UGT2B17 or UGT2B11 or UGT1A5 or UGT1A9 or UGT1A1 or UGT1A8 or UGT1A10 or UGT1A3 or UGT1A7 or UGT1A4. PMID 10702251.
- 13-cis-retinoate + H+ + NADPH + O2 => 5,8-epoxy-13-cis-retinoate + H2O + NADP+ in the cytosol. MAR06687 (EC 1.14.-.-), encoded by CYP26B1. PMID 11221542. MetaNetX MNXR103639.
- 13-cis-retinal + H2O + NAD+ => 13-cis-retinoate + 2 H+ + NADH in the endoplasmic reticulum. MAR06676 (EC 1.2.1.36), encoded by ALDH1A2 or ALDH1A1. PMID 10559215, 11007799. MetaNetX MNXR103414. Closed in the default model.
- 13-cis-retinoate => retinoate in the endoplasmic reticulum. MAR06662, no gene assigned. PMID 9647871. MetaNetX MNXR103424. Closed in the default model.
- 13-cis-retinoate + UDP-glucuronate => 13-cis-retinoyl-beta-D-glucuronide + UDP in the endoplasmic reticulum. MAR06680 (EC 2.4.1.17), encoded by UGT2B10 or UGT2A3 or UGT2B28 or UGT3A1 or UGT2B4 or UGT1A6 or UGT3A2 or UGT2B7 or UGT2A1 or UGT2B15 or UGT2B17 or UGT2B11 or UGT1A5 or UGT1A9 or UGT1A1 or UGT1A8 or UGT1A10 or UGT1A3 or UGT1A7 or UGT1A4. PMID 10702251.
- 13-cis-retinoate + H+ + NADPH + O2 => 4-oxo-13-cis-retinoate + H2O + NADP+ in the endoplasmic reticulum. MAR06682 (EC 1.14.-.-), encoded by CYP26B1. PMID 12091498, 10823918. MetaNetX MNXR103584.
- 13-cis-retinoate + UDP-glucuronate => 13-cis-retinoyl-glucuronide + UDP in the endoplasmic reticulum. MAR08717 (EC 2.4.1.17), encoded by UGT1A1 or UGT1A8 or UGT1A10. MetaNetX MNXR105101. Closed in the default model.
- 13-cis-retinal + H+ + NADPH + O2 => 4-OH-13-cis-retinal + H2O + NADP+ in the cytosol. MAR06677 (EC 1.14.-.-), encoded by CYP26A1. PMID 9647871. MetaNetX MNXR103566.
- 13-cis-retinal + H+ + NADPH + O2 => 4-OH-13-cis-retinal + H2O + NADP+ in the endoplasmic reticulum. MAR06678 (EC 1.14.-.-), encoded by CYP26A1. PMID 9647871. MetaNetX MNXR103566.
- A2PE-H2 + FAD <=> A2PE + FADH2 in the cytosol. MAR06692, no gene assigned.
- A2PE + H2O <=> H+ + N-retinylidene-N-retinylethanolamine + phosphatidate-LD-PE pool in the cytosol. MAR06693, no gene assigned.
- beta-carotene + O2 => 2 retinal in the cytosol. MAR08697 (EC 3.1.6.14), encoded by BCO1. KEGG R00032; MetaNetX MNXR96222.
- 13-cis-retinal + H2O + NADP+ => 13-cis-retinoate + 2 H+ + NADPH in the cytosol. MAR08699, no gene assigned. MetaNetX MNXR103415. Closed in the default model.
- 9-cis-retinal => retinal in the cytosol. MAR08702, no gene assigned. MetaNetX MNXR103423. Closed in the default model.

Genes: RDH11, DHRS9, RDH8, RDH10, RDH12, DHRS3, HSD17B6, RDH5, ADHFE1, SDR16C5, ADH6, ADH1A, ADH7, ADH1B, ADH5, ADH4, ADH1C, CYP26A1, PNPLA4, LIPE, PNPLA3, LIPG, AADAC, DAGLA, RBP4, CES5A, DAGLB, LIPC, CEL, CES3, CES2, PNLIP, PNPLA2, LIPF, PNLIPRP1, CES1, PNLIPRP3, PNLIPRP2, RPE65, RDH16, RLBP1, DHRS4, DHRS4L2, RBP3, CYP26B1, RBP2, RBP1, ALDH1A2, ALDH1A1, CYP1A2, CYP3A43, CYP2D6, CYP3A5, CYP2C18, CYP2E1, CYP2J2, CYP19A1, CYP1B1, CYP2C9, CYP2C8, CYP1A1, CYP4B1, CYP2U1, CYP3A4, CYP3A7, CYP2C19, CYP2S1, CYP4F11, CYP4Z1, CYP4F12, CYP4X1, CYP4F8, CYP2B6, CYP2F1, CYP2A13, CYP2A7, CYP2A6, GSTM1, UGT2B10, UGT2A3, UGT2B28, UGT3A1, UGT2B4, UGT1A6, UGT3A2, UGT2B7, UGT2A1, UGT2B15, UGT2B17, UGT2B11, UGT1A5, UGT1A9, UGT1A1, UGT1A8, UGT1A10, UGT1A3, UGT1A7, UGT1A4, BCO1